Cardiolipin Biosynthesis CL(12:0/14:1(11Z)/14:1(11Z)/30:0) (SMP0005575, PW006373)

Organism: Saccharomyces cerevisiae
Category: Metabolic

Steps
1. Hydrogen Ion + Glycerone phosphate + NADPH => NADP + Glycerol 3-phosphate
2. (2E)-Hexadecenoyl-CoA + Glycerol 3-phosphate => Coenzyme A + 1-palmitoylglycerol 3-phosphate; enzyme: Glycerol-3-phosphate O-acyltransferase (GPT2, SCT1)
3. Palmityl-CoA + 1-palmitoylglycerol 3-phosphate => Coenzyme A + PA(12:0/14:1(11Z)); enzyme: oleoyl-CoA: lysophosphatidate acyltransferase (LOA1, ALE1, TGL4, SLC1, TGL5)
4. Transport: PA(12:0/14:1(11Z)) [Endoplasmic Reticulum] => PA(12:0/14:1(11Z)) [Mitochondrial Outer Membrane]; transporter: ERMES COMPLEX (MMM1, MDM12, MDM10, MDM34)
5. Transport: PA(12:0/14:1(11Z)) [Mitochondrial Outer Membrane] => PA(12:0/14:1(11Z)) [Inner Membrane]; transporter: Ups1/Mdm35p heterodimer (UPS1, MDM35)
6. PA(12:0/14:1(11Z)) + Cytidine triphosphate + Hydrogen Ion => CDP-DG(12:0/14:1(11Z)) + Pyrophosphate; enzyme: Phosphatidate cytidylyltransferase (CDS1, TAM41); EC 2.7.7.41
7. CDP-DG(12:0/14:1(11Z)) + Glycerol 3-phosphate => Cytidine monophosphate + PGP(16:0/16:0) + Hydrogen Ion; enzyme: CDP-diacylglycerol--glycerol-3-phosphate 3-phosphatidyltransferase (PGS1); EC 2.7.8.5
8. Water + PGP(16:0/16:0) => PG(16:0/16:0) + Phosphate; enzyme: Phosphatidylglycerophosphatase GEP4, mitochondrial (GEP4); EC 3.1.3.27
9. PG(16:0/16:0) + CDP-DG(14:1(11Z)/30:0) => Cytidine monophosphate + Hydrogen Ion + CL(12:0/14:1(11Z)/14:1(11Z)/30:0); enzyme: Cardiolipin synthase (CMP-forming) (CRD1); EC 2.7.8.41
10. CL(12:0/14:1(11Z)/14:1(11Z)/30:0) => CL(12:0/14:1(11Z)/14:1(11Z)/30:0) (the change is not specified)
11. CL(12:0/14:1(11Z)/14:1(11Z)/30:0) => 1-MLCL(0:0/16:0/16:0/16:0); enzyme: lipase Cldp1 (CENPK1137D_3078)
12. 1-MLCL(0:0/16:0/16:0/16:0) => 2-MLCL(16:0/16:0/16:0/0:0)
13. 2-MLCL(16:0/16:0/16:0/0:0) => 2-MLCL(16:0/16:0/16:0/0:0) (the change is not specified)
14. 2-MLCL(16:0/16:0/16:0/0:0) => CL(12:0/14:1(11Z)/14:1(11Z)/30:0); enzyme: transacylase Taz1p (CENPK1137D_1833)

Proteins
Glycerol-3-phosphate O-acyltransferase 2 (GPT2, P36148); Glycerol-3-phosphate O-acyltransferase 1 (SCT1, P32784); acyl-CoA:lyso-phospholipid acyltransferase (ALE1, Q08548); Probable 1-acyl-sn-glycerol-3-phosphate acyltransferase (SLC1, P33333); Lipase 4 (TGL4, P36165); Lysophosphatidic acid:oleoyl-CoA acyltransferase 1 (LOA1, Q06508); Lipase 5 (TGL5, Q12043); CDP-diacylglycerol--glycerol-3-phosphate 3-phosphatidyltransferase (PGS1, P25578); Phosphatidate cytidylyltransferase, mitochondrial (TAM41, P53230); Phosphatidylglycerophosphatase GEP4, mitochondrial (GEP4, P38812); Protein UPS1, mitochondrial (UPS1, Q05776); Mitochondrial distribution and morphology protein 34 (MDM34, P53083); Phosphatidate cytidylyltransferase (CDS1, P38221); Mitochondrial distribution and morphology protein 35 (MDM35, O60200); Maintenance of mitochondrial morphology protein 1 (MMM1, P41800); Mitochondrial distribution and morphology protein 10 (MDM10, P18409); Mitochondrial distribution and morphology protein 12 (MDM12, Q92328); Cardiolipin synthase (CMP-forming) (CRD1, Q07560); lipase Cldp1 (CENPK1137D_3078, N1P9W4); transacylase Taz1p (CENPK1137D_1833, N1NWI7)

Metabolites
(2E)-Hexadecenoyl-CoA; 1-MLCL(0:0/16:0/16:0/16:0); 1-palmitoylglycerol 3-phosphate; 2-MLCL(16:0/16:0/16:0/0:0); CDP-DG(12:0/14:1(11Z)); CDP-DG(14:1(11Z)/30:0); CL(12:0/14:1(11Z)/14:1(11Z)/30:0); Coenzyme A; Cytidine monophosphate; Cytidine triphosphate; Glycerol 3-phosphate; Glycerone phosphate; Hydrogen Ion; NADP; NADPH; PA(12:0/14:1(11Z)); PG(16:0/16:0); PGP(16:0/16:0); Palmityl-CoA; Phosphate; Pyrophosphate; Water

Summary
The biosynthesis of cardiolipin (CL) begins in the endoplasmic reticulum. Glycerone phosphate interacts with an NADPH resulting in the release of NADP and glycerol 3-phosphate. Glycerol 3-phosphate reacts with glycerol-3-phosphate O-acyltransferase resulting in the release of 1-acyl-sn-glycerol 3-phosphate (lysophosphatidic acid or LysoPA). The resulting compound reacts with an acyl-CoA via lysophosphatidate acyltransferase, resulting in the release of a phosphatidic acid (PA or 1,2-diacyl-sn-glycerol 3-phosphate). Phosphatidic acid is transported to the mitochondrial outer membrane. Once in, it gets transported into the mitochondrial inner membrane. The phosphatidic acid reacts with cytidine triphosphate through a phosphatidate cytidyltransferase resulting in the release of a CDP-diacylglycerol (CDP-DG). The resulting compound reacts with a glycerol 3-phosphate through a CDP-diacylglycerol-glycerol-3-phosphate 3-phosphatidyltransferase resulting in the release of cytidine monophosphate and phosphatidylglycerophosphate (PGP). PGP reacts with phosphatidylglycerophosphatase GEP4 resulting in the release of phosphatidylglycerol (PG). PG reacts with a CDP-DG through a cardiolipin synthase resulting in the release of CL and cytidine monophosphate. Cardiolipin remodelling begins with the removal of an acyl chain to form 1-monolysocardiolipin (1-MLCL) via the lipase Cld1p. This is followed by the enzyme Taz1p transferring an acyl chain from a phospholipid (e.g. phosphatidylcholine) to reform cardiolipin.